KBase model GCF_000199675.1: genome-scale metabolic model of Anaerolinea thermophila UNI-1

The model has 991 reactions, 930 metabolites and 648 genes. Metabolites by compartment: cytosol 866, extracellular space 64.
The model file names no subsystems; reactions are grouped by the subsystem or pathway that their identifiers have in BiGG, VMH, KEGG or MetaCyc, so a group may be only a fragment of its pathway.

Subsystems (reactions, genes):
- Reactions with no subsystem: 186, 172
- Glycerophospholipid metabolism: 85, 14
- Exchange and demand reactions: 66, 0
- Pyrimidine metabolism: 53, 26
- Purine metabolism: 52, 47
- Transport: 42, 51
- Glycolysis / Gluconeogenesis: 21, 28
- Fatty acid biosynthesis: 21, 12
- Glycine, serine and threonine metabolism: 20, 27
- Phenylalanine, tyrosine and tryptophan biosynthesis: 18, 17
- Porphyrin and chlorophyll metabolism: 18, 3
- Arginine and proline metabolism: 16, 15
- Transport, Inner Membrane: 16, 33
- Lipopolysaccharide biosynthesis: 16, 3
- Histidine metabolism: 14, 14
- Cysteine and methionine metabolism: 13, 13
- Amino sugar and nucleotide sugar metabolism: 13, 19
- Starch and sucrose metabolism: 12, 12
- Alanine, aspartate and glutamate metabolism: 12, 12
- Pentose phosphate pathway: 12, 12
- Pantothenate and CoA biosynthesis: 11, 8
- Nicotinate and nicotinamide metabolism: 11, 8
- Galactose metabolism: 11, 19
- Ubiquinone and other terpenoid-quinone biosynthesis: 11, 2
- Lipopolysaccharide Biosynthesis / Recycling: 10, 0
- Terpenoid backbone biosynthesis: 9, 5
- Riboflavin metabolism: 9, 1
- Valine, leucine and isoleucine degradation: 9, 4
- Alternate Carbon Metabolism: 8, 9
- Citrate cycle (TCA cycle): 8, 8
- Valine, leucine and isoleucine biosynthesis: 8, 10
- Peptidoglycan biosynthesis: 7, 4
- Oxidative Phosphorylation: 7, 11
- Pentose and glucuronate interconversions: 7, 6
- Inorganic Ion Transport and Metabolism: 7, 13
- Lysine biosynthesis: 7, 4
- Folate biosynthesis: 7, 4
- Streptomycin biosynthesis: 6, 9
- Fatty acid elongation: 6, 1
- One carbon pool by folate: 6, 3
- Pyruvate metabolism: 6, 6
- Fructose and mannose metabolism: 5, 4
- Thiamine metabolism: 5, 1
- Methane metabolism: 4, 6
- Vitamin B6 metabolism: 4, 9
- Propanoate metabolism: 4, 5
- Carotenoid biosynthesis: 3, 1
- Inositol phosphate metabolism: 3, 2
- Lysine degradation: 3, 2
- D-Glutamine and D-glutamate metabolism: 3, 3
- Cofactor and Prosthetic Group Biosynthesis: 3, 6
- Glyoxylate and dicarboxylate metabolism: 3, 1
- Transport, extracellular: 2, 2
- Phenylalanine metabolism: 2, 2
- Fatty Acid Degradation: 2, 1
- Carbon fixation in photosynthetic organisms: 2, 2
- Citric Acid Cycle: 2, 6
- Glutathione metabolism: 2, 4
- D-Alanine metabolism: 2, 1
- Nitrogen metabolism: 2, 2
- aerobic respiration I (cytochrome c): 2, 8
- Glycerolipid metabolism: 2, 5
- long-chain fatty acid activation: 2, 4
- Lipid A-core biosynthesis (E. coli K-12): 2, 0
- Fatty acid synthesis: 2, 0
- beta-Alanine metabolism: 2, 0
- Fatty Acid Metabolism: 2, 0
- superpathway of chorismate metabolism: 2, 0
- (aminomethyl)phosphonate degradation: 1, 1
- Cysteine Metabolism: 1, 2
- Transport, Vacuolar: 1, 0
- Purine and Pyrimidine Biosynthesis: 1, 1
- Cyanoamino acid metabolism: 1, 1
- Teichoic acid biosynthesis: 1, 1
- superpathway of phospholipid biosynthesis I (bacteria): 1, 5
- Peptidoglycan Metabolism: 1, 1
- Synthesis and degradation of ketone bodies: 1, 1
- Lipoic acid metabolism: 1, 1
- superoxide radicals degradation: 1, 1
- Oxidoreduction of electron transfer metabolites: 1, 27
- rubber biosynthesis: 1, 1
- L-lysine biosynthesis V: 1, 1
- heterolactic fermentation: 1, 1
- ATP biosynthesis: 1, 4
- Carbohydrates and related molecules: 1, 1
- Butanoate metabolism: 1, 4
- ophiobolin F biosynthesis: 1, 1
- Tryptophan metabolism: 1, 1
- Quinone Biosynthesis: 1, 1
- Selenocompound metabolism: 1, 1
- Central Metabolism: 1, 5
- Carbon fixation pathways in prokaryotes: 1, 6
- Channel-type facilitator: 1, 2
- Nucleotide Metabolism: 1, 1
- arsenic detoxification (mammals): 1, 1
- Aminobenzoate degradation: 1, 2
- superpathway of histidine, purine, and pyrimidine biosynthesis: 1, 1
- Biotin metabolism: 1, 1
- Respiration: 1, 1
- sedoheptulose bisphosphate bypass: 1, 2
- pentose phosphate pathway (oxidative branch) I: 1, 1
- Fatty acid activation: 1, 4
- Alanine and Aspartate Metabolism: 1, 0
- D-arabinose degradation II: 1, 0
- L-lysine biosynthesis I: 1, 0
- Nucleotides and nucleic acids: 1, 0
- Toluene degradation: 1, 0
- L-isoleucine degradation I: 1, 0
- Threonine and Lysine Metabolism: 1, 0
- Valine, leucine, and isoleucine metabolism: 1, 0

Biomass reaction GramNegativeBiomass auto biomass: 35.5403 H2O + 40.1102 ATP + 0.00309647 NAD + 0.00309647 NADP + 0.00309647 CoA + 0.00309647 FAD + 0.00309647 Pyridoxal phosphate + 0.00309647 S-Adenosyl-L-methionine + 0.219088 L-Glutamate + 0.00309647 Heme + 0.00309647 Mn2+ + 0.50987 Glycine + 0.00309647 Zn2+ + 0.427934 L-Alanine + 0.135407 GTP + 0.285438 L-Lysine + 0.200831 L-Aspartate + 0.00309647 GSH + 0.00309647 Sulfate + 0.246697 L-Arginine + 0.0841036 CTP + 0.219088 L-Glutamine + 0.179456 L-Serine + 0.00309647 TPP + 0.00309647 Cu2+ + 0.127801 L-Methionine + 0.0908319 UTP + 0.00309647 Ca2+ + 0.0472019 L-Tryptophan + 0.154519 L-Phenylalanine + 0.120677 L-Tyrosine + 0.0761465 L-Cysteine + 0.00309647 Tetrahydrofolate + 0.00309647 Cl- + 0.375389 L-Leucine + 0.0148025 dATP + 0.00309647 Putrescine + 0.0792636 L-Histidine + 0.184355 L-Proline + 0.200831 L-Asparagine + 0.00309647 Co2+ + 0.352233 L-Valine + 0.211073 L-Threonine + 0.00309647 Calomide + 0.00309647 10-Formyltetrahydrofolate + 0.00309647 K+ + 0.00309647 Riboflavin + 0.0172376 dGTP + 0.00309647 Mg + 0.00309647 Spermidine + 0.241799 L-Isoleucine + 0.00309647 5-Methyltetrahydrofolate + 0.0172376 dCTP + 0.0148025 TTP + 0.00309647 Siroheme + 0.0250106 Bactoprenyl diphosphate + 0.00309647 Fe2+ + 0.00309647 fe3 + 0.00309647 ACP + 0.00309647 2-Demethylmenaquinone 8 + 0.0250106 core oligosaccharide lipid A + 0.00309647 Menaquinone 8 + 0.010648 phosphatidylethanolamine dioctadecanoyl + 0.010648 Phosphatidylglycerol dioctadecanoyl + 0.00309647 Ubiquinone-8 + 0.0250106 Peptidoglycan polymer (n subunits) + 0.010648 Diisoheptadecanoylphosphatidylethanolamine + 0.010648 Dianteisoheptadecanoylphosphatidylethanolamine + 0.010648 Diisoheptadecanoylphosphatidylglycerol + 0.010648 Dianteisoheptadecanoylphosphatidylglycerol + 0.010648 Stearoylcardiolipin (B. subtilis) + 0.010648 Isoheptadecanoylcardiolipin (B. subtilis) + 0.010648 Anteisoheptadecanoylcardiolipin (B. subtilis) + Protein biosynthesis + DNA replication + RNA transcription => 40 ADP + 39.9969 Phosphate + 0.484598 PPi + 40 H+ + 0.00309647 Dimethylbenzimidazole + 0.00309647 Cobinamide + Biomass + 0.00309647 apo-ACP + 0.0250106 Peptidoglycan polymer (n-1 subunits)